One subsystem of KBase model GCF_001263175.1, a genome-scale metabolic model of Vulgatibacter incomptus: 6 reactions and 5 genes.
The model file names no subsystems; reactions are grouped by the subsystem or pathway that their identifiers have in BiGG, VMH, KEGG or MetaCyc, so a group may be only a fragment of its pathway.

1. pyridoxine 5'-phosphate synthase, EC 2.6.99.2
   1-deoxy-D-xylulose5-phosphate + 3-Amino-2-oxopropyl phosphate → 2 H2O + Phosphate + H+ + Pyridoxine phosphate  (cytosol)
   Genes: AKJ08_RS09850

2. Pyridoxine 5-phosphate:oxygen oxidoreductase (deaminating), EC 1.4.3.5
   O2 + Pyridoxine phosphate → Pyridoxal phosphate + H2O2  (cytosol)
   Genes: AKJ08_RS04750 and AKJ08_RS01435

3. D-erythrose 4-phosphate:NAD+ oxidoreductase, EC 1.2.1.72
   H2O + NAD + D-Erythrose4-phosphate → NADH + 2 H+ + 4-Phosphoerythronate  (cytosol)
   Genes: AKJ08_RS04140

4. Pyridoxamine-5'-phosphate:oxygen oxidoreductase (deaminating), EC 1.4.3.5
   H2O + O2 + Pyridoxamine phosphate → NH3 + Pyridoxal phosphate + H2O2  (cytosol)
   Genes: AKJ08_RS04750 and AKJ08_RS01435

5. NAD-dependent threonine 4-phosphate dehydrogenase, EC 1.1.1.262
   NAD + 4-(Phosphonooxy)-threonine ⇌ NADH + H+ + 2-Amino-3-oxo-4-phosphonooxybutyrate  (cytosol)
   Genes: AKJ08_RS16215

6. Pyridoxal 5-phosphate synthase
   L-Glutamine + Glyceraldehyde3-phosphate + D-Ribulose5-phosphate → 3 H2O + Phosphate + Pyridoxal phosphate + L-Glutamate + H+  (cytosol)

Genes: AKJ08_RS09850, AKJ08_RS04140, AKJ08_RS04750, AKJ08_RS01435, AKJ08_RS16215

Subsystem: Vitamin B6 metabolism